Fluorobenzoate degradation in Legionella steelei
Subsystem of 947033.5 (emmamglass/ProbioticsAndWomensHealth), a genome-scale metabolic model of Legionella steelei. It holds 3 reactions and 4 genes.
The model file names no subsystems; reactions are grouped by the subsystem or pathway that their identifiers have in BiGG, VMH, KEGG or MetaCyc, so a group may be only a fragment of its pathway.
The model names genes by KEGG entries, such as cef:CE2303. These are probably homologs, not this organism's own genes.

1. 4-fluoromuconolactone lyase (decyclizing), EC 5.5.1.1
   4-Fluoromuconolactone → 3-Fluoro-cis,cis-muconate + H+  (cytosol)
   Genes: cef:CE2303

2. 5-fluoromuconolactone lactonohydrolase, EC 3.1.1.45
   5-Fluoromuconolactone + H2O ⇌ F- + 2 H+ + Maleylacetate  (cytosol)
   Genes: bro:BRAD285_3248 or noe:CLI64_17930 or aba:Acid345_2787

3. 4-fluoromuconolactone lactonohydrolase, EC 3.1.1.45
   H2O + 4-Fluoromuconolactone ⇌ 2 H+ + F- + Maleylacetate  (cytosol)
   Genes: bro:BRAD285_3248 or noe:CLI64_17930 or aba:Acid345_2787